One carbon pool by folate in an organism or community that the file does not name
Subsystem of 2014_06_19_bad_fd_off (marichards/methanococcus), a genome-scale metabolic model of an organism or community that the file does not name. It holds 3 reactions and 1 gene.
The model file names no subsystems; reactions are grouped by the subsystem or pathway that their identifiers have in BiGG, VMH, KEGG or MetaCyc, so a group may be only a fragment of its pathway.

reaction | equation | compartment | EC | gene rule | PMID
5,6,7,8-Tetrahydrofolate:NADP+ oxidoreductase | H + NADPH + Dihydrofolate -> NADP + Tetrahydrofolate | cytosol | 1.5.1.3 | - | -
5-methyltetrahydrofolate:NAD+ oxidoreductase | H + NADH + 5-10-Methylenetetrahydrofolate -> NAD + 5-Methyltetrahydrofolate | cytosol | 1.5.1.20 | mmp0981 | -
dihydrofolate reductase | 2 H + 2 NADPH + Folate -> 2 NADP + Tetrahydrofolate | cytosol | 1.5.1.3 | - | -